Lactobacillus casei LcY (Tjmoutinho/Lactobacillus): Fatty acid biosynthesis
Organism: Lacticaseibacillus casei LcY
12 reactions and 5 genes.
The model file names no subsystems; reactions are grouped by the subsystem or pathway that their identifiers have in BiGG, VMH, KEGG or MetaCyc, so a group may be only a fragment of its pathway.

reaction | equation | compartment | EC | gene rule | PMID
[Acyl-carrier-protein] acetyltransferase | CoA + H+ + hexadecanoyl-acp ⇌ Palmitoyl-CoA + ACP | cytosol | - | 1321951_._5_._peg_._2246 | -
Malonyl-CoA:[acyl-carrier-protein] S-malonyltransferase | H+ + Malonyl-CoA + ACP ⇌ CoA + Malonyl-acyl-carrierprotein- | cytosol | 2.3.1.39, 2.3.1.85, 2.3.1.86 | 1321951_._5_._peg_._2246 | -
butyryl-[acyl-carrier protein]:malonyl-[acyl-carrier-protein] C-acyltransferase (decarboxylating) | Butyryl-ACP + Malonyl-acyl-carrierprotein- → CO2 + 3-Oxohexanoyl-[acp] + ACP | cytosol | 2.3.1.179, 2.3.1.180, 2.3.1.41 | 1321951_._5_._peg_._2244 and 1321951_._5_._peg_._2249 | -
acetyl-CoA:[acyl-carrier-protein] S-acetyltransferase | Acetyl-CoA + ACP ⇌ CoA + Acetyl-ACP | cytosol | 2.3.1.179, 2.3.1.180, 2.3.1.38 | 1321951_._5_._peg_._2244 and 1321951_._5_._peg_._2249 | -
Acyl-[acyl-carrier-protein]:malonyl-[acyl-carrier-protein] C-acyltransferase (decarboxylating) | Malonyl-acyl-carrierprotein- + Acetyl-ACP → CO2 + Acetoacetyl-ACP + ACP | cytosol | 2.3.1.179, 2.3.1.180, 2.3.1.41 | 1321951_._5_._peg_._2244 and 1321951_._5_._peg_._2249 | -
hexanoyl-[acyl-carrier protein]:malonyl-[acyl-carrier-protein] C-acyltransferase (decarboxylating) | H+ + Hexanoyl-ACP + Malonyl-acyl-carrierprotein- → CO2 + 3-oxooctanoyl-acp + ACP | cytosol | 2.3.1.179, 2.3.1.180, 2.3.1.41 | 1321951_._5_._peg_._2244 and 1321951_._5_._peg_._2249 | -
Decanoyl-[acyl-carrier protein]:malonyl-[acyl-carrier-protein] C-acyltransferase (decarboxylating) | Decanoyl-ACP + Malonyl-acyl-carrierprotein- → CO2 + 3-oxododecanoyl-acp + ACP | cytosol | 2.3.1.179, 2.3.1.180, 2.3.1.41 | 1321951_._5_._peg_._2244 and 1321951_._5_._peg_._2249 | -
dodecanoyl-[acyl-carrier-protein]:malonyl-[acyl-carrier-protein] C-acyltransferase (decarboxylating) | Dodecanoyl-ACP + Malonyl-acyl-carrierprotein- → CO2 + 3-oxotetradecanoyl-acp + ACP | cytosol | 2.3.1.179, 2.3.1.180, 2.3.1.41 | 1321951_._5_._peg_._2244 and 1321951_._5_._peg_._2249 | -
Tetradecanoyl-[acyl-carrier protein]:malonyl-[acyl-carrier-protein] C-acyltransferase (decarboxylating) | Myristoyl-ACP + Malonyl-acyl-carrierprotein- → CO2 + 3-oxohexadecanoyl-acp + ACP | cytosol | 2.3.1.179, 2.3.1.180, 2.3.1.41 | 1321951_._5_._peg_._2244 and 1321951_._5_._peg_._2249 | -
Octanoyl-[acyl-carrier protein]:malonyl-[acyl-carrier-protein] C-acyltransferase (decarboxylating) | Octanoyl-ACP + Malonyl-acyl-carrierprotein- → CO2 + 3-oxodecanoyl-acp + ACP | cytosol | 2.3.1.179, 2.3.1.180, 2.3.1.41 | 1321951_._5_._peg_._2244 and 1321951_._5_._peg_._2249 | -
Palmitate:CoA ligase (AMP-forming) | ATP + CoA + Palmitate → PPi + AMP + H+ + Palmitoyl-CoA | cytosol | 6.2.1.3 | 1321951_._5_._peg_._2588 | -
Acetyl-CoA:carbon-dioxide ligase (ADP-forming) | ATP + Acetyl-CoA + H2CO3 ⇌ ADP + Phosphate + H+ + Malonyl-CoA | cytosol | 6.4.1.2 | 1321951_._5_._peg_._2023 | -